Biosynthesis of secondary metabolites - Sphingomonas qomolangmaensis (part 2 of 3)
KEGG pathway sqo01110
Organism: Sphingomonas qomolangmaensis (Prokaryotes > Bacteria > Alphaproteobacteria > Sphingomonas)
The steps and any description are KEGG's general ones. This genome's genes are matched to them by orthology.

Ornithine-ammonia cycle (module M00978, partly present)
Step 3: Carbamoyl phosphate <=> L-Citrulline. Carbamoyl phosphate + L-Ornithine <=> Orthophosphate + L-Citrulline (R01398, EC 2.1.3.3). Catalysed by ornithine carbamoyltransferase: argF (NMP03_00140).
Step 4: L-Citrulline <=> N-(L-Arginino)succinate. ATP + L-Citrulline + L-Aspartate <=> AMP + Diphosphate + N-(L-Arginino)succinate (R01954, EC 6.3.4.5). Catalysed by argininosuccinate synthase: NMP03_11390.
Step 5: N-(L-Arginino)succinate <=> L-Arginine. N-(L-Arginino)succinate <=> Fumarate + L-Arginine (R01086, EC 4.3.2.1). Catalysed by argininosuccinate lyase: argH (NMP03_13820).
Step 6: L-Arginine <=> CO2 + Ammonia. Reaction R13308. No gene is listed for this step.

Trehalose biosynthesis, D-glucose-1P => trehalose (module M00565, partly present)
Step 1: D-Glucose 1-phosphate <=> ADP-glucose. Reaction R00948. No gene is listed for this step.
Step 2: ADP-glucose <=> Amylose. Reaction R02421. No gene is listed for this step.
Step 3: Amylose <=> Starch (R02110, EC 2.4.1.18). Catalysed by 1,4-alpha-glucan branching enzyme: glgB (NMP03_04760).
Step 4: Starch <=> Maltodextrin. Starch + n H2O <=> (n+1) Maltodextrin (R11261, EC 3.2.1.68). Catalysed by isoamylase: glgX (NMP03_04755).
Step 5: Maltodextrin <=> 1-alpha-D-[(1->4)-alpha-D-Glucosyl](n-1)-alpha-D-glucopyranoside (R01824, EC 5.4.99.15). Catalysed by (1->4)-alpha-D-glucan 1-alpha-D-glucosylmutase: treY (NMP03_04740).
Step 6: 1-alpha-D-[(1->4)-alpha-D-Glucosyl](n-1)-alpha-D-glucopyranoside <=> alpha,alpha-Trehalose. 1-alpha-D-[(1->4)-alpha-D-Glucosyl](n-1)-alpha-D-glucopyranoside + H2O <=> alpha,alpha-Trehalose + Maltodextrin (R11256, EC 3.2.1.141). Catalysed by maltooligosyltrehalose trehalohydrolase: treZ (NMP03_04750).

Phenylalanine biosynthesis, chorismate => phenylpyruvate => phenylalanine (module M00024, partly present)
Step 1: Chorismate <=> Prephenate (R01715, EC 5.4.99.5). Catalysed by chorismate mutase: NMP03_12980.
Step 2: Prephenate <=> Phenylpyruvate. Prephenate <=> Phenylpyruvate + H2O + CO2 (R01373, EC 4.2.1.51). Catalysed by prephenate dehydratase: NMP03_11455.
Step 3: Phenylpyruvate <=> L-Phenylalanine. L-Phenylalanine + 2-Oxoglutarate <=> Phenylpyruvate + L-Glutamate (R00694, EC 2.6.1.1, 2.6.1.9). Catalysed by aspartate aminotransferase: NMP03_12295; histidinol-phosphate aminotransferase: hisC.

Pantothenate biosynthesis, valine/L-aspartate => pantothenate (module M00119, partly present)
Step 1: L-Valine <=> 3-Methyl-2-oxobutanoic acid. Reaction R01214 (NMP03_07175), as in step 5 of module M00019.
Step 2: 3-Methyl-2-oxobutanoic acid <=> 2-Dehydropantoate. 5,10-Methylenetetrahydrofolate + 3-Methyl-2-oxobutanoic acid + H2O <=> Tetrahydrofolate + 2-Dehydropantoate (R01226, EC 2.1.2.11). Catalysed by 3-methyl-2-oxobutanoate hydroxymethyltransferase: panB (NMP03_08375).
Step 3: 2-Dehydropantoate <=> (R)-Pantoate. Reaction R02472. No gene is listed for this step.
Step 4: New starting compound: L-Aspartate <=> beta-Alanine. Reaction R00489. No gene is listed for this step.
Step 5: (R)-Pantoate + beta-Alanine <=> Pantothenate. ATP + (R)-Pantoate + beta-Alanine <=> AMP + Diphosphate + Pantothenate (R02473, EC 6.3.2.1). Catalysed by pantoate--beta-alanine ligase: panC (NMP03_10030).

C10-C20 isoprenoid biosynthesis, bacteria (module M00364, partly present)
Step 1: Dimethylallyl diphosphate + Isopentenyl diphosphate <=> Geranyl diphosphate. Dimethylallyl diphosphate + Isopentenyl diphosphate <=> Diphosphate + Geranyl diphosphate (R01658, EC 2.5.1.1). Catalysed by farnesyl diphosphate synthase: NMP03_00580.
Step 2: Geranyl diphosphate + Isopentenyl diphosphate <=> trans,trans-Farnesyl diphosphate. Geranyl diphosphate + Isopentenyl diphosphate <=> Diphosphate + trans,trans-Farnesyl diphosphate (R02003, EC 2.5.1.10). Catalysed by farnesyl diphosphate synthase: NMP03_00580.
Step 3: trans,trans-Farnesyl diphosphate + Isopentenyl diphosphate <=> Geranylgeranyl diphosphate. Reaction R02061. No gene is listed for this step.

Zeaxanthin biosynthesis, lycopene => beta-carotene => zeaxanthin (module M01045, partly present)
Step 1: Lycopene <=> gamma-Carotene. Reaction R05341. No gene is listed for this step.
Step 2: gamma-Carotene <=> beta-Carotene. Reaction R03824. No gene is listed for this step.
Step 3: beta-Carotene <=> beta-Cryptoxanthin. beta-Carotene + 2 Reduced ferredoxin + H+ + Oxygen <=> beta-Cryptoxanthin + 2 Oxidized ferredoxin + H2O (R07558, EC 1.14.15.24). Catalysed by beta-carotene 3-hydroxylase: NMP03_06675.
Step 4: beta-Cryptoxanthin <=> Zeaxanthin. beta-Cryptoxanthin + 2 Reduced ferredoxin + H+ + Oxygen <=> Zeaxanthin + 2 Oxidized ferredoxin + H2O (R07559, EC 1.14.15.24). Catalysed by beta-carotene 3-hydroxylase: NMP03_06675.

Further reactions
- Acetyl-CoA <=> Acetoacetyl-CoA. 2 Acetyl-CoA <=> CoA + Acetoacetyl-CoA (R00238, EC 2.3.1.9). Catalysed by acetyl-CoA C-acetyltransferase: NMP03_00520, NMP03_06725, NMP03_09600, NMP03_13000.
- 2-Phosphoglycolate <=> Glycolate. 2-Phosphoglycolate + H2O <=> Glycolate + Orthophosphate (R01334, EC 3.1.3.18). Catalysed by phosphoglycolate phosphatase: NMP03_00560, NMP03_01800, NMP03_08865.
- Hydrogen peroxide <=> Oxygen. 2 Hydrogen peroxide <=> Oxygen + 2 H2O (R00009, EC 1.11.1.6). Catalysed by catalase: NMP03_05800.
- Glycine <=> L-Serine. 5,10-Methylenetetrahydrofolate + Glycine + H2O <=> Tetrahydrofolate + L-Serine (R00945, EC 2.1.2.1). Catalysed by glycine hydroxymethyltransferase: NMP03_13270.
- Hydroxypyruvate <=> D-Glycerate. D-Glycerate + NAD+ <=> Hydroxypyruvate + NADH + H+ (R01388, EC 1.1.1.26). Catalysed by glyoxylate reductase: NMP03_00510.
- D-Glycerate <=> 3-Phospho-D-glycerate. ATP + D-Glycerate <=> ADP + 3-Phospho-D-glycerate (R01514, EC 2.7.1.31). Catalysed by D-glycerate 3-kinase: NMP03_15275.
- Glycine <=> Ammonia. Glycine + Tetrahydrofolate + NAD+ <=> 5,10-Methylenetetrahydrofolate + Ammonia + CO2 + NADH + H+ (R01221, EC 1.4.1.27). Catalysed by glycine cleavage system P protein (glycine dehydrogenase) subunit 1: gcvPA (NMP03_09140); glycine cleavage system P protein (glycine dehydrogenase) subunit 2: gcvPB (NMP03_09135); dihydrolipoyl dehydrogenase: lpdA (NMP03_01270), lpdA (NMP03_15975); glycine cleavage system T protein (aminomethyltransferase): gcvT (NMP03_09150); glycine cleavage system H protein: gcvH (NMP03_09145).
- Demethylmenaquinol <=> Menaquinol. Demethylmenaquinol + S-Adenosyl-L-methionine <=> Menaquinol + S-Adenosyl-L-homocysteine (R09736, EC 2.1.1.163). Catalysed by demethylmenaquinone methyltransferase / 2-methoxy-6-polyprenyl-1,4-benzoquinol methylase: NMP03_01965.
- D-Fructose 6-phosphate <=> D-Mannose 6-phosphate. D-Mannose 6-phosphate <=> D-Fructose 6-phosphate (R00772, EC 5.3.1.8). Catalysed by mannose-6-phosphate isomerase: NMP03_08830; mannose-1-phosphate guanylyltransferase / mannose-6-phosphate isomerase: NMP03_01660.
- D-Mannose 6-phosphate <=> D-Mannose 1-phosphate (R01818, EC 5.4.2.8). Catalysed by phosphomannomutase: NMP03_10015.
- D-Mannose 1-phosphate <=> GDP-mannose. GTP + D-Mannose 1-phosphate <=> Diphosphate + GDP-mannose (R00885, EC 2.7.7.13). Catalysed by mannose-1-phosphate guanylyltransferase / mannose-6-phosphate isomerase: NMP03_01660.
- L-Galactose <=> L-Galactono-1,4-lactone. L-Galactose + NAD+ <=> L-Galactono-1,4-lactone + NADH + H+ (R07675, EC 1.1.1.122). Catalysed by D-threo-aldose 1-dehydrogenase: NMP03_13040.
- Glycine <=> 5-Aminolevulinate. Succinyl-CoA + Glycine <=> 5-Aminolevulinate + CoA + CO2 (R00830, EC 2.3.1.37). Catalysed by 5-aminolevulinate synthase: hemA (NMP03_02175), hemA (NMP03_13305).
- Uroporphyrinogen III <=> Precorrin 2. 2 S-Adenosyl-L-methionine + Uroporphyrinogen III <=> 2 S-Adenosyl-L-homocysteine + Precorrin 2 (R03194, EC 2.1.1.107). Catalysed by uroporphyrin-III C-methyltransferase: cobA (NMP03_02445), cobA (NMP03_09350).
- Anthraniloyl-CoA <=> 2-Methylquinolin-4-ol. Anthraniloyl-CoA + 2 Malonyl-CoA <=> 2-Methylquinolin-4-ol + 3 CO2 + 3 CoA (R12049, EC 2.3.1.-). Catalysed by acyl carrier protein: NMP03_04005, NMP03_07895.
- Indoleglycerol phosphate <=> Indole. Indoleglycerol phosphate <=> Indole + D-Glyceraldehyde 3-phosphate (R02340, EC 4.2.1.20). Catalysed by tryptophan synthase alpha chain: trpA; tryptophan synthase beta chain: trpB.
- L-Methionine <=> S-Adenosyl-L-methionine. Orthophosphate + Diphosphate + S-Adenosyl-L-methionine <=> ATP + L-Methionine + H2O (R00177, EC 2.5.1.6). Catalysed by S-adenosylmethionine synthetase: metK (NMP03_13530).
- L-4-Hydroxyphenylglycine + L-Arginine + L-Serine <=> Nocardicin G. 5 ATP + 3 L-4-Hydroxyphenylglycine + L-Arginine + L-Serine + H2O <=> 5 AMP + 5 Diphosphate + Nocardicin G + L-4-Hydroxyphenylglycyl-L-arginine (R10880). Catalysed by MbtH protein: NMP03_14115.
- O-Phospho-L-serine <=> N-[(2S)-2-Amino-2-carboxyethyl]-L-glutamate. O-Phospho-L-serine + L-Glutamate <=> N-[(2S)-2-Amino-2-carboxyethyl]-L-glutamate + Orthophosphate (R11705, EC 2.5.1.140). Catalysed by N-(2-amino-2-carboxyethyl)-L-glutamate synthase: sbnA (NMP03_14200).
- L-Tryptophan <=> Tryptamine. L-Tryptophan <=> Tryptamine + CO2 (R00685, EC 4.1.1.105, 4.1.1.28). Catalysed by aromatic-L-amino-acid/L-tryptophan decarboxylase: NMP03_14160.
- L-Tryptophan <=> 7-Chloro-L-tryptophan. L-Tryptophan + FADH2 + Cl- + Oxygen + H+ <=> 7-Chloro-L-tryptophan + FAD + 2 H2O (R09570, EC 1.14.19.9). Catalysed by tryptophan 7-halogenase: NMP03_05510, NMP03_05520, NMP03_08260, NMP03_15120, NMP03_15125, NMP03_15165.
- gamma-Carotene <=> 1'-Hydroxy-gamma-carotene. gamma-Carotene + H2O <=> 1'-Hydroxy-gamma-carotene (R07516, EC 4.2.1.131). Catalysed by carotenoid 1,2-hydratase: NMP03_02100.
- 1'-Hydroxy-1',2'-dihydro-beta,psi-caroten-4'-one <=> Thiothece-474. 1'-Hydroxy-1',2'-dihydro-beta,psi-caroten-4'-one + S-Adenosyl-L-methionine <=> Thiothece-474 + S-Adenosyl-L-homocysteine (R12753, EC 2.1.1.210). Catalysed by demethylspheroidene O-methyltransferase: NMP03_02110.
- alpha-Carotene <=> Zeinoxanthin. alpha-Carotene + 2 Reduced ferredoxin + H+ + Oxygen <=> Zeinoxanthin + 2 Oxidized ferredoxin + H2O (R07530, EC 1.14.15.24). Catalysed by beta-carotene 3-hydroxylase: NMP03_06675.
- Canthaxanthin <=> Phoenicoxanthin. Canthaxanthin + 2 Reduced ferredoxin + H+ + Oxygen <=> Phoenicoxanthin + 2 Oxidized ferredoxin + H2O (R07568, EC 1.14.15.24). Catalysed by beta-carotene 3-hydroxylase: NMP03_06675.
- Phoenicoxanthin <=> Astaxanthin. Phoenicoxanthin + 2 Reduced ferredoxin + H+ + Oxygen <=> Astaxanthin + 2 Oxidized ferredoxin + H2O (R07572, EC 1.14.15.24). Catalysed by beta-carotene 3-hydroxylase: NMP03_06675.
- L-Arogenate <=> L-Tyrosine. L-Arogenate + NAD+ <=> L-Tyrosine + CO2 + NADH + H+ (R00732, EC 1.3.1.43). Catalysed by cyclohexadieny/prephenate dehydrogenase: NMP03_13640.
- L-Arogenate <=> L-Phenylalanine. L-Arogenate <=> L-Phenylalanine + H2O + CO2 (R00691, EC 4.2.1.51). Catalysed by prephenate dehydratase: NMP03_11455.
- L-Glutamate + L-Cysteine => gamma-L-Glutamyl-L-cysteine. ATP + L-Glutamate + L-Cysteine <=> ADP + Orthophosphate + gamma-L-Glutamyl-L-cysteine (R00894, EC 6.3.2.2). Catalysed by glutamate---cysteine ligase: NMP03_13155.
- L-Histidine => Hercynine. L-Histidine + 3 S-Adenosyl-L-methionine + H+ <=> Hercynine + 3 S-Adenosyl-L-homocysteine (R01169, EC 2.1.1.44). Catalysed by L-histidine Nalpha-methyltransferase: egtD (NMP03_10180).
- trans,trans-Farnesyl diphosphate <=> di-trans,poly-cis-Undecaprenyl diphosphate. trans,trans-Farnesyl diphosphate + 8 Isopentenyl diphosphate <=> di-trans,poly-cis-Undecaprenyl diphosphate + 8 Diphosphate (R06447, EC 2.5.1.31). Catalysed by undecaprenyl diphosphate synthase: NMP03_04145.
- trans,trans-Farnesyl diphosphate <=> all-trans-Octaprenyl diphosphate. trans,trans-Farnesyl diphosphate + 5 Isopentenyl diphosphate <=> all-trans-Octaprenyl diphosphate + 5 Diphosphate (R09248, EC 2.5.1.90). Catalysed by octaprenyl-diphosphate synthase: NMP03_12975.
- Acyl-carrier protein + Malonyl-CoA <=> Malonyl-[acyl-carrier protein]. Malonyl-CoA + Acyl-carrier protein <=> CoA + Malonyl-[acyl-carrier protein] (R01626, EC 2.3.1.39). Catalysed by [acyl-carrier-protein] S-malonyltransferase: fabD (NMP03_03990).
- Acetyl-CoA <=> Malonyl-CoA. ATP + Acetyl-CoA + HCO3- <=> ADP + Orthophosphate + Malonyl-CoA (R00742, EC 6.4.1.2). Catalysed by acetyl-CoA carboxylase, biotin carboxylase subunit: accC (NMP03_08320); acetyl-CoA carboxylase carboxyl transferase subunit alpha: NMP03_08580; acetyl-CoA carboxylase carboxyl transferase subunit beta: accD (NMP03_05740); acetyl-CoA carboxylase biotin carboxyl carrier protein: accB (NMP03_08315).
- Acetaldehyde <=> Acetate. Acetaldehyde + NAD+ + H2O <=> Acetate + NADH + H+ (R00710, EC 1.2.1.3). Catalysed by aldehyde dehydrogenase (NAD+): NMP03_09505.
- Acetate <=> Acetyl-CoA. ATP + Acetate + CoA <=> AMP + Diphosphate + Acetyl-CoA (R00235, EC 6.2.1.1). Catalysed by acetyl-CoA synthetase: acs (NMP03_08460).
- cis-beta-D-Glucosyl-2-hydroxycinnamate <=> cis-2-Hydroxycinnamate. cis-beta-D-Glucosyl-2-hydroxycinnamate + H2O <=> cis-2-Hydroxycinnamate + D-Glucose (R04998, EC 3.2.1.21). Catalysed by beta-glucosidase: NMP03_03340, NMP03_03785, NMP03_08180.
- Malonyl-CoA <=> Dodecanoyl-[acyl-carrier protein]. Malonyl-CoA + Acetyl-CoA <=> Dodecanoyl-[acyl-carrier protein] (R11671). Catalysed by 3-oxoacyl-[acyl-carrier protein] reductase: fabG (NMP03_03995), NMP03_16055; enoyl-[acyl-carrier protein] reductase I: fabI (NMP03_11570); [acyl-carrier-protein] S-malonyltransferase: fabD.
- L-Aspartate <=> Oxaloacetate. L-Aspartate + 2-Oxoglutarate <=> Oxaloacetate + L-Glutamate (R00355, EC 2.6.1.1). Catalysed by aspartate aminotransferase: NMP03_12295.
- Oxaloacetate <=> Phosphoenolpyruvate. ATP + Oxaloacetate <=> ADP + Phosphoenolpyruvate + CO2 (R00341, EC 4.1.1.49). Catalysed by phosphoenolpyruvate carboxykinase (ATP): NMP03_04575.
- Pyruvate <=> Phosphoenolpyruvate. ATP + Pyruvate <=> ADP + Phosphoenolpyruvate (R00200, EC 2.7.1.40). Catalysed by pyruvate kinase: pyk (NMP03_11355).
- Pyruvate <=> Acetyl-CoA. Pyruvate + CoA + NAD+ <=> Acetyl-CoA + CO2 + NADH + H+ (R00209, EC 1.2.1.104). Catalysed by pyruvate dehydrogenase E1 component subunit alpha: pdhA (NMP03_03640); pyruvate dehydrogenase E1 component subunit beta: NMP03_03645; dihydrolipoyl dehydrogenase: lpdA; pyruvate dehydrogenase E2 component (dihydrolipoyllysine-residue acetyltransferase): NMP03_01255.
- Sinapyl alcohol <=> Syringyl lignin (R03919, EC 1.11.1.21). Catalysed by catalase-peroxidase: katG (NMP03_01085).
- 3,4-Dihydroxy-L-phenylalanine <=> Dopamine. 3,4-Dihydroxy-L-phenylalanine <=> Dopamine + CO2 (R02080, EC 4.1.1.28). Catalysed by aromatic-L-amino-acid/L-tryptophan decarboxylase: NMP03_14160.
- Dopamine <=> 3,4-Dihydroxyphenylacetaldehyde. Dopamine + H2O + Oxygen <=> 3,4-Dihydroxyphenylacetaldehyde + Ammonia + Hydrogen peroxide (R04300, EC 1.4.3.4). Catalysed by monoamine oxidase: NMP03_03745.
- L-Tyrosine <=> 3-(4-Hydroxyphenyl)pyruvate. L-Tyrosine + 2-Oxoglutarate <=> 3-(4-Hydroxyphenyl)pyruvate + L-Glutamate (R00734, EC 2.6.1.1, 2.6.1.9). Catalysed by aspartate aminotransferase: NMP03_12295; histidinol-phosphate aminotransferase: hisC.
- L-Tyrosine <=> Tyramine. L-Tyrosine <=> Tyramine + CO2 (R00736, EC 4.1.1.28). Catalysed by aromatic-L-amino-acid/L-tryptophan decarboxylase: NMP03_14160.
- Coniferyl alcohol <=> Guaiacyl lignin (R02596, EC 1.11.1.21). Catalysed by catalase-peroxidase: katG.
- 4-Coumaryl alcohol <=> p-Hydroxyphenyl lignin (R04007, EC 1.11.1.21). Catalysed by catalase-peroxidase: katG.
- Geranylgeranyl diphosphate <=> Phytyl diphosphate. Geranylgeranyl diphosphate + 3 H+ + 3 NADPH <=> Phytyl diphosphate + 3 NADP+ (R02063, EC 1.3.1.83). Catalysed by geranylgeranyl diphosphate/geranylgeranyl-bacteriochlorophyllide a reductase: NMP03_02265.
- all-trans-Neurosporene <=> Chloroxanthin. all-trans-Neurosporene + H2O <=> Chloroxanthin (R07532, EC 4.2.1.131). Catalysed by carotenoid 1,2-hydratase: NMP03_02100.
- Chloroxanthin <=> 3,4-Dihydrospheroidene. Chloroxanthin + S-Adenosyl-L-methionine <=> 3,4-Dihydrospheroidene + S-Adenosyl-L-homocysteine (R07533, EC 2.1.1.210). Catalysed by demethylspheroidene O-methyltransferase: NMP03_02110.
- Chloroxanthin <=> Demethylspheroidene (R07534, EC 1.3.99.27). Catalysed by 1-hydroxycarotenoid 3,4-desaturase: crtI.
- Demethylspheroidene <=> Spheroidene. Demethylspheroidene + S-Adenosyl-L-methionine <=> Spheroidene + S-Adenosyl-L-homocysteine (R07535, EC 2.1.1.210). Catalysed by demethylspheroidene O-methyltransferase: NMP03_02110.
- Spheroidene <=> Hydroxyspheroidene. Spheroidene + H2O <=> Hydroxyspheroidene (R07536, EC 4.2.1.131). Catalysed by carotenoid 1,2-hydratase: NMP03_02100.
- Spheroidenone <=> Hydroxyspheroidenone. Spheroidenone + H2O <=> Hydroxyspheroidenone (R07539, EC 4.2.1.131). Catalysed by carotenoid 1,2-hydratase: NMP03_02100.
- Dimethylallyl diphosphate <=> tRNA containing 6-isopentenyladenosine. Dimethylallyl diphosphate + tRNA adenine <=> Diphosphate + tRNA containing 6-isopentenyladenosine (R01122, EC 2.5.1.75). Catalysed by tRNA dimethylallyltransferase: miaA (NMP03_06030).
- Dimethylallyl diphosphate <=> 1-Hydroxy-2-methyl-2-butenyl 4-diphosphate. Dimethylallyl diphosphate + 2 Oxidized ferredoxin + H2O <=> 1-Hydroxy-2-methyl-2-butenyl 4-diphosphate + 2 Reduced ferredoxin + 2 H+ (R08210, EC 1.17.7.4). Catalysed by 4-hydroxy-3-methylbut-2-en-1-yl diphosphate reductase: ispH.
- Menaquinone <=> Menaquinol. Menaquinone + H+ + NADH <=> Menaquinol + NAD+ (R02964, EC 1.6.5.2). Catalysed by NAD(P)H dehydrogenase (quinone): wrbA (NMP03_00265).
- Isochorismate <=> Salicylate. Isochorismate <=> Salicylate + Pyruvate (R06602, EC 4.2.99.21). Catalysed by isochorismate pyruvate lyase: NMP03_13250.
- Phylloquinol <=> Phylloquinone. Phylloquinone + NADH + H+ <=> Phylloquinol + NAD+ (R03816, EC 1.6.5.2). Catalysed by NAD(P)H dehydrogenase (quinone): wrbA.
- Diacetyl <=> (S)-Acetoin. Diacetyl + NADH + H+ <=> (S)-Acetoin + NAD+ (R09078, EC 1.1.1.304). Catalysed by meso-butanediol dehydrogenase / (S,S)-butanediol dehydrogenase / diacetyl reductase: NMP03_09500.
- L-Valine <=> 3-Methyl-2-oxobutanoic acid. L-Valine + H2O + NAD+ <=> 3-Methyl-2-oxobutanoic acid + Ammonia + NADH + H+ (R01434, EC 1.4.1.9). Catalysed by leucine dehydrogenase: NMP03_03030.
- L-Isoleucine <=> (S)-3-Methyl-2-oxopentanoic acid. L-Isoleucine + NAD+ + H2O <=> (S)-3-Methyl-2-oxopentanoic acid + Ammonia + NADH + H+ (R02196, EC 1.4.1.9). Catalysed by leucine dehydrogenase: NMP03_03030.
- 2-Oxoglutarate <=> Succinyl-CoA. 2-Oxoglutarate + CoA + NAD+ <=> Succinyl-CoA + CO2 + NADH + H+ (R08549, EC 1.2.1.105). Catalysed by 2-oxoglutarate dehydrogenase E1 component: NMP03_15990; dihydrolipoyl dehydrogenase: lpdA; 2-oxoglutarate dehydrogenase E2 component (dihydrolipoamide succinyltransferase): odhB (NMP03_15985).
- L-Glutamate <=> 2-Oxoglutarate. 2 L-Glutamate + NADP+ <=> L-Glutamine + 2-Oxoglutarate + NADPH + H+ (R00114, EC 1.4.1.13). Catalysed by glutamate synthase (NADPH) large chain: gltB (NMP03_15760); glutamate synthase (NADPH) small chain: NMP03_15745.
- L-Glutamate <=> L-Glutamyl 5-phosphate. ATP + L-Glutamate <=> ADP + L-Glutamyl 5-phosphate (R00239, EC 2.7.2.11). Catalysed by glutamate 5-kinase: proB (NMP03_07885).
- L-Glutamate <=> N-Acetyl-L-glutamate. Acetyl-CoA + L-Glutamate <=> CoA + N-Acetyl-L-glutamate (R00259, EC 2.3.1.1). Catalysed by glutamate N-acetyltransferase / amino-acid N-acetyltransferase: argJ (NMP03_05150).
- N-Acetyl-L-glutamate <=> N-Acetyl-L-glutamate 5-phosphate. ATP + N-Acetyl-L-glutamate <=> ADP + N-Acetyl-L-glutamate 5-phosphate (R02649, EC 2.7.2.8). Catalysed by acetylglutamate kinase: argB (NMP03_11255).
- Uroporphyrinogen I <=> Coproporphyrinogen I. Uroporphyrinogen I <=> Coproporphyrinogen I + 4 CO2 (R04972, EC 4.1.1.37). Catalysed by uroporphyrinogen decarboxylase: hemE.
- Protoporphyrin <=> Magnesium protoporphyrin. ATP + Protoporphyrin + Magnesium cation + H2O <=> ADP + Orthophosphate + Magnesium protoporphyrin + 2 H+ (R03877, EC 6.6.1.1). Catalysed by magnesium chelatase subunit H: NMP03_02225; magnesium chelatase subunit D: NMP03_02085; magnesium chelatase subunit I: NMP03_02080.
- Magnesium protoporphyrin <=> Magnesium protoporphyrin monomethyl ester. S-Adenosyl-L-methionine + Magnesium protoporphyrin <=> S-Adenosyl-L-homocysteine + Magnesium protoporphyrin monomethyl ester (R04237, EC 2.1.1.11). Catalysed by magnesium-protoporphyrin O-methyltransferase: bchM (NMP03_02215).
- Magnesium protoporphyrin monomethyl ester <=> 13(1)-Hydroxy-magnesium-protoporphyrin IX 13-monomethyl ester. Magnesium protoporphyrin monomethyl ester + NADPH + H+ + Oxygen <=> 13(1)-Hydroxy-magnesium-protoporphyrin IX 13-monomethyl ester + NADP+ + H2O (R06265, EC 1.14.13.81). Catalysed by magnesium-protoporphyrin IX monomethyl ester (oxidative) cyclase: acsF (NMP03_02185).
- 13(1)-Hydroxy-magnesium-protoporphyrin IX 13-monomethyl ester <=> 13(1)-Oxo-magnesium-protoporphyrin IX 13-monomethyl ester. 13(1)-Hydroxy-magnesium-protoporphyrin IX 13-monomethyl ester + NADPH + H+ + Oxygen <=> 13(1)-Oxo-magnesium-protoporphyrin IX 13-monomethyl ester + NADP+ + 2 H2O (R06266, EC 1.14.13.81). Catalysed by magnesium-protoporphyrin IX monomethyl ester (oxidative) cyclase: acsF.
- 13(1)-Oxo-magnesium-protoporphyrin IX 13-monomethyl ester <=> Divinylprotochlorophyllide. 13(1)-Oxo-magnesium-protoporphyrin IX 13-monomethyl ester + NADPH + H+ + Oxygen <=> Divinylprotochlorophyllide + NADP+ + 2 H2O (R06267, EC 1.14.13.81). Catalysed by magnesium-protoporphyrin IX monomethyl ester (oxidative) cyclase: acsF.
- Heme <=> Heme O. Heme + H2O + trans,trans-Farnesyl diphosphate <=> Heme O + Diphosphate (R07411, EC 2.5.1.141). Catalysed by heme o synthase: NMP03_10320.
- Heme O <=> Heme A. Heme O + H2O + 2 Acceptor <=> Heme A + 2 Reduced acceptor (R07412, EC 1.17.99.9). Catalysed by heme a synthase: NMP03_00885.
- 3-Phospho-D-glycerate <=> 3-Phospho-D-glyceroyl phosphate. ATP + 3-Phospho-D-glycerate <=> ADP + 3-Phospho-D-glyceroyl phosphate (R01512, EC 2.7.2.3). Catalysed by phosphoglycerate kinase: NMP03_03380.
- 3-Phospho-D-glycerate <=> 3-Phosphonooxypyruvate. 3-Phospho-D-glycerate + NAD+ <=> 3-Phosphonooxypyruvate + NADH + H+ (R01513, EC 1.1.1.95). Catalysed by D-3-phosphoglycerate dehydrogenase / 2-oxoglutarate reductase: serA (NMP03_10415).
- L-Serine <=> Pyruvate. L-Serine <=> Pyruvate + Ammonia (R00220, EC 4.3.1.19). Catalysed by threonine dehydratase: NMP03_03165, NMP03_08050.
- L-Serine <=> O-Phospho-L-serine. O-Phospho-L-serine + H2O <=> L-Serine + Orthophosphate (R00582, EC 3.1.3.3). Catalysed by phosphoserine phosphatase: serB (NMP03_06025).
- O-Phospho-L-serine <=> 3-Phosphonooxypyruvate. O-Phospho-L-serine + 2-Oxoglutarate <=> 3-Phosphonooxypyruvate + L-Glutamate (R04173, EC 2.6.1.52). Catalysed by phosphoserine aminotransferase: NMP03_10420.
- L-Cystathionine <=> L-Homocysteine. L-Cystathionine + H2O <=> L-Homocysteine + Ammonia + Pyruvate (R01286, EC 4.4.1.13). Catalysed by cysteine-S-conjugate beta-lyase: metC (NMP03_11415).
- L-Homocysteine <=> L-Methionine. 5-Methyltetrahydrofolate + L-Homocysteine <=> Tetrahydrofolate + L-Methionine (R00946, EC 2.1.1.13). Catalysed by 5-methyltetrahydrofolate--homocysteine methyltransferase: NMP03_06745, NMP03_06750.
- 2-(2'-Methylthio)ethylmalic acid <=> 3-(2'-Methylthio)ethylmalic acid (R08620, EC 4.2.1.170). Catalysed by 3-isopropylmalate/(R)-2-methylmalate dehydratase large subunit: leuC.
- 2-Oxo-5-methylthiopentanoic acid <=> Homomethionine. 2-Oxo-5-methylthiopentanoic acid + L-Amino acid <=> Homomethionine + 2-Oxo acid (R08622, EC 2.6.1.-). Catalysed by branched-chain amino acid aminotransferase: NMP03_07175.
- L-Homocysteine <=> L-Methionine. 5-Methyltetrahydropteroyltri-L-glutamate + L-Homocysteine <=> Tetrahydropteroyltri-L-glutamate + L-Methionine (R04405, EC 2.1.1.14). Catalysed by 5-methyltetrahydropteroyltriglutamate--homocysteine methyltransferase: NMP03_05565.
- 2-Phospho-D-glycerate <=> Phosphoenolpyruvate. 2-Phospho-D-glycerate <=> Phosphoenolpyruvate + H2O (R00658, EC 4.2.1.11). Catalysed by enolase 1/2/3: eno (NMP03_03630).
- 2-Phospho-D-glycerate <=> 3-Phospho-D-glycerate (R01518, EC 5.4.2.11). Catalysed by 2,3-bisphosphoglycerate-dependent phosphoglycerate mutase: gpmA (NMP03_11385).
- Ammonia <=> L-Glutamine. L-Glutamine + H2O <=> L-Glutamate + Ammonia (R00256, EC 3.5.1.2, 6.3.5.5). Catalysed by glutaminase: glsA (NMP03_12435); carbamoyl-phosphate synthase large subunit: carB; carbamoyl-phosphate synthase small subunit: NMP03_03580; phosphoribosylformylglycinamidine synthase subunit PurQ / glutaminase: purQ (NMP03_00365).
- L-Proline <=> (S)-1-Pyrroline-5-carboxylate. L-Proline + NAD+ <=> (S)-1-Pyrroline-5-carboxylate + NADH + H+ (R01248, EC 1.5.1.2). Catalysed by pyrroline-5-carboxylate reductase: NMP03_07160.
- L-Proline <=> (S)-1-Pyrroline-5-carboxylate. L-Proline + NADP+ <=> (S)-1-Pyrroline-5-carboxylate + NADPH + H+ (R01251, EC 1.5.1.2). Catalysed by pyrroline-5-carboxylate reductase: NMP03_07160.
- L-Proline <=> (S)-1-Pyrroline-5-carboxylate. L-Proline + Quinone <=> (S)-1-Pyrroline-5-carboxylate + Hydroquinone (R01253, EC 1.5.5.2). Catalysed by RHH-type transcriptional regulator, proline utilization regulon repressor / proline dehydrogenase / delta 1-pyrroline-5-carboxylate dehydrogenase: putA (NMP03_09590).
- ATP + Glycerol <=> ADP + sn-Glycerol 3-phosphate (R00847, EC 2.7.1.30). Catalysed by glycerol kinase: NMP03_04790.
- Links D-Glyceraldehyde and D-Glycerate. D-Glyceraldehyde + NAD+ + H2O <=> D-Glycerate + NADH + H+ (R01752, EC 1.2.1.3). Catalysed by aldehyde dehydrogenase (NAD+): NMP03_09505.
- CDP-diacylglycerol <=> Phosphatidylserine. CDP-diacylglycerol + L-Serine <=> CMP + Phosphatidylserine (R01800, EC 2.7.8.8). Catalysed by CDP-diacylglycerol---serine O-phosphatidyltransferase: NMP03_04115.
- Phosphatidylserine <=> Phosphatidylethanolamine. Phosphatidylserine <=> Phosphatidylethanolamine + CO2 (R02055, EC 4.1.1.65). Catalysed by phosphatidylserine decarboxylase: NMP03_04110, asd (NMP03_14380).
- ADP <=> ATP. ATP + NDP <=> ADP + Nucleoside triphosphate (R00331, EC 2.7.4.6). Catalysed by nucleoside-diphosphate kinase: ndk (NMP03_04490).
- L-Glutamate 5-semialdehyde <=> L-Glutamyl 5-phosphate. L-Glutamate 5-semialdehyde + Orthophosphate + NADP+ <=> L-Glutamyl 5-phosphate + NADPH + H+ (R03313, EC 1.2.1.41). Catalysed by glutamate-5-semialdehyde dehydrogenase: NMP03_11820.
- N-Acetyl-L-glutamate 5-semialdehyde <=> N-Acetyl-L-glutamate 5-phosphate. N-Acetyl-L-glutamate 5-semialdehyde + Orthophosphate + NADP+ <=> N-Acetyl-L-glutamate 5-phosphate + NADPH + H+ (R03443, EC 1.2.1.38). Catalysed by N-acetyl-gamma-glutamyl-phosphate reductase: argC (NMP03_04045).
- L-Ornithine <=> Putrescine. L-Ornithine <=> Putrescine + CO2 (R00670, EC 4.1.1.17). Catalysed by ornithine decarboxylase: NMP03_03160.
- S-Adenosylmethioninamine + Putrescine <=> Spermidine. S-Adenosylmethioninamine + Putrescine <=> 5'-Methylthioadenosine + Spermidine (R01920, EC 2.5.1.16). Catalysed by spermidine synthase: NMP03_11710.
- sn-Glycerol 3-phosphate <=> Glycerone phosphate. sn-Glycerol 3-phosphate + NAD+ <=> Glycerone phosphate + NADH + H+ (R00842, EC 1.1.1.94). Catalysed by glycerol-3-phosphate dehydrogenase (NAD(P)+): NMP03_12480.
- sn-Glycerol 3-phosphate <=> Glycerone phosphate. sn-Glycerol 3-phosphate + NADP+ <=> Glycerone phosphate + NADPH + H+ (R00844, EC 1.1.1.94). Catalysed by glycerol-3-phosphate dehydrogenase (NAD(P)+): NMP03_12480.
